Streptomycin biosynthesis in Phocaeicola plebeius CAG:211
Subsystem of 1263052.0 (lanl/friendlyNets), a genome-scale metabolic model of Phocaeicola plebeius CAG:211. It holds 6 reactions and 6 genes.
The model file names no subsystems; reactions are grouped by the subsystem or pathway that their identifiers have in BiGG, VMH, KEGG or MetaCyc, so a group may be only a fragment of its pathway.

1. dTTP:alpha-D-glucose-1-phosphate thymidylyltransferase (rxn01675_c0), EC 2.7.7.24
   Glucose-1-phosphate + TTP => PPi + dTDPglucose  (cytosol)
   Genes: CCZ87768.1

2. dTDPglucose 4,6-hydro-lyase (rxn01997_c0), EC 4.2.1.46
   dTDPglucose => H2O + dTDP-4-oxo-6-deoxy-D-glucose  (cytosol)
   Genes: CCZ86232.1

3. dTDP-4-dehydro-6-deoxy-D-glucose 3,5-epimerase (rxn02000_c0), EC 5.1.3.13
   dTDP-4-oxo-6-deoxy-D-glucose <=> dTDP-4-oxo-L-rhamnose  (cytosol)
   Genes: CCZ87767.1

4. dTDP-6-deoxy-L-mannose:NADP+ 4-oxidoreductase (rxn02003_c0), EC 1.1.1.133
   dTDP-rhamnose + NADP <=> NADPH + H+ + dTDP-4-oxo-L-rhamnose  (cytosol)
   Genes: CCZ86849.1

5. 1D-myo-inositol-3-phosphate lyase (isomerizing) (rxn05072_c0), EC 5.5.1.4
   D-glucose-6-phosphate <=> Inositol 3-phosphate  (cytosol)
   Genes: CCZ88245.1

6. 1D-myo-Inositol 3-phosphate phosphohydrolase (rxn00883_c0), EC 3.1.3.25
   Inositol 3-phosphate + H2O => Phosphate + L-Inositol  (cytosol)
   Genes: CCZ86380.1